Transport in an organism or community that the file does not name (part 8 of 10)
Subsystem of irreversible_cochliobolus_maize_leaf_community (niazchebuet/mazie_CH), a genome-scale metabolic model of an organism or community that the file does not name. It holds 2258 reactions and 274 genes.
The model file names no subsystems; reactions are grouped by the subsystem or pathway that their identifiers have in BiGG, VMH, KEGG or MetaCyc, so a group may be only a fragment of its pathway.

- 2-Methylprop-2-Enoyl-CoA [compartment x] → 2-Methylprop-2-Enoyl-CoA [cytosol]. Transport of METHACRYLYL-COA from B,c to B,x (rev), no gene assigned.
- Adenylosucc [cytosol] → Adenylosucc [mitochondrion]. Transport of ADENYLOSUCC from B,c to B,m (fwd), no gene assigned.
- Adenylosucc [mitochondrion] → Adenylosucc [cytosol]. Transport of ADENYLOSUCC from B,c to B,m (rev), no gene assigned.
- Adenylosucc [cytosol] → Adenylosucc [compartment p]. Transport of ADENYLOSUCC from B,c to B,p (fwd), no gene assigned.
- Adenylosucc [compartment p] → Adenylosucc [cytosol]. Transport of ADENYLOSUCC from B,c to B,p (rev), no gene assigned.
- (2S)-2-Isopropyl-3-Oxosuccinate [cytosol] → (2S)-2-Isopropyl-3-Oxosuccinate [mitochondrion]. Transport of (2S)-2-Isopropyl-3-oxosuccinate from B,c to B,m (fwd), no gene assigned.
- (2S)-2-Isopropyl-3-Oxosuccinate [mitochondrion] → (2S)-2-Isopropyl-3-Oxosuccinate [cytosol]. Transport of (2S)-2-Isopropyl-3-oxosuccinate from B,c to B,m (rev), no gene assigned.
- (2S)-2-Isopropyl-3-Oxosuccinate [cytosol] → (2S)-2-Isopropyl-3-Oxosuccinate [compartment p]. Transport of (2S)-2-Isopropyl-3-oxosuccinate from B,c to B,p (fwd), no gene assigned.
- (2S)-2-Isopropyl-3-Oxosuccinate [compartment p] → (2S)-2-Isopropyl-3-Oxosuccinate [cytosol]. Transport of (2S)-2-Isopropyl-3-oxosuccinate from B,c to B,p (rev), no gene assigned.
- 1-(5'-Phosphoribosyl)-5-Amino-4-Imidazolecarboxamide [cytosol] → 1-(5'-Phosphoribosyl)-5-Amino-4-Imidazolecarboxamide [mitochondrion]. Transport of AICAR from B,c to B,m (fwd), no gene assigned.
- 1-(5'-Phosphoribosyl)-5-Amino-4-Imidazolecarboxamide [mitochondrion] → 1-(5'-Phosphoribosyl)-5-Amino-4-Imidazolecarboxamide [cytosol]. Transport of AICAR from B,c to B,m (rev), no gene assigned.
- 1-(5'-Phosphoribosyl)-5-Amino-4-Imidazolecarboxamide [cytosol] → 1-(5'-Phosphoribosyl)-5-Amino-4-Imidazolecarboxamide [compartment p]. Transport of AICAR from B,c to B,p (fwd), no gene assigned.
- 1-(5'-Phosphoribosyl)-5-Amino-4-Imidazolecarboxamide [compartment p] → 1-(5'-Phosphoribosyl)-5-Amino-4-Imidazolecarboxamide [cytosol]. Transport of AICAR from B,c to B,p (rev), no gene assigned.
- 1-(5'-Phosphoribosyl)-5-Amino-4-(N-Succinocarboxamide)-Imidazole [cytosol] → 1-(5'-Phosphoribosyl)-5-Amino-4-(N-Succinocarboxamide)-Imidazole [mitochondrion]. Transport of P-RIBOSYL-4-SUCCCARB-AMINOIMIDAZOLE from B,c to B,m (fwd), no gene assigned.
- 1-(5'-Phosphoribosyl)-5-Amino-4-(N-Succinocarboxamide)-Imidazole [mitochondrion] → 1-(5'-Phosphoribosyl)-5-Amino-4-(N-Succinocarboxamide)-Imidazole [cytosol]. Transport of P-RIBOSYL-4-SUCCCARB-AMINOIMIDAZOLE from B,c to B,m (rev), no gene assigned.
- 1-(5'-Phosphoribosyl)-5-Amino-4-(N-Succinocarboxamide)-Imidazole [cytosol] → 1-(5'-Phosphoribosyl)-5-Amino-4-(N-Succinocarboxamide)-Imidazole [compartment p]. Transport of P-RIBOSYL-4-SUCCCARB-AMINOIMIDAZOLE from B,c to B,p (fwd), no gene assigned.
- 1-(5'-Phosphoribosyl)-5-Amino-4-(N-Succinocarboxamide)-Imidazole [compartment p] → 1-(5'-Phosphoribosyl)-5-Amino-4-(N-Succinocarboxamide)-Imidazole [cytosol]. Transport of P-RIBOSYL-4-SUCCCARB-AMINOIMIDAZOLE from B,c to B,p (rev), no gene assigned.
- Imidazole_Acetaldehyde [cytosol] → Imidazole_Acetaldehyde [mitochondrion]. Transport of IMIDAZOLE_ACETALDEHYDE from B,c to B,m (fwd), no gene assigned.
- Imidazole_Acetaldehyde [mitochondrion] → Imidazole_Acetaldehyde [cytosol]. Transport of IMIDAZOLE_ACETALDEHYDE from B,c to B,m (rev), no gene assigned.
- 5-Hydroxyindole_Acetate [cytosol] → 5-Hydroxyindole_Acetate [mitochondrion]. Transport of 5-HYDROXYINDOLE_ACETATE from B,c to B,m (fwd), no gene assigned.
- 5-Hydroxyindole_Acetate [mitochondrion] → 5-Hydroxyindole_Acetate [cytosol]. Transport of 5-HYDROXYINDOLE_ACETATE from B,c to B,m (rev), no gene assigned.
- D-4-Hydroxy-2-Oxoglutarate [cytosol] → D-4-Hydroxy-2-Oxoglutarate [mitochondrion]. Transport of D-4-Hydroxy-2-oxoglutarate from B,c to B,m (fwd), no gene assigned.
- D-4-Hydroxy-2-Oxoglutarate [mitochondrion] → D-4-Hydroxy-2-Oxoglutarate [cytosol]. Transport of D-4-Hydroxy-2-oxoglutarate from B,c to B,m (rev), no gene assigned.
- D-4-Hydroxy-2-Oxoglutarate [cytosol] → D-4-Hydroxy-2-Oxoglutarate [compartment p]. Transport of D-4-Hydroxy-2-oxoglutarate from B,c to B,p (fwd), no gene assigned.
- D-4-Hydroxy-2-Oxoglutarate [compartment p] → D-4-Hydroxy-2-Oxoglutarate [cytosol]. Transport of D-4-Hydroxy-2-oxoglutarate from B,c to B,p (rev), no gene assigned.
- D-4-Hydroxy-2-Oxoglutarate [cytosol] → D-4-Hydroxy-2-Oxoglutarate [compartment x]. Transport of D-4-Hydroxy-2-oxoglutarate from B,c to B,x (fwd), no gene assigned.
- D-4-Hydroxy-2-Oxoglutarate [compartment x] → D-4-Hydroxy-2-Oxoglutarate [cytosol]. Transport of D-4-Hydroxy-2-oxoglutarate from B,c to B,x (rev), no gene assigned.
- Acetyl Adenylate [cytosol] → Acetyl Adenylate [mitochondrion]. Transport of Acetyl adenylate from B,c to B,m (fwd), no gene assigned.
- Acetyl Adenylate [mitochondrion] → Acetyl Adenylate [cytosol]. Transport of Acetyl adenylate from B,c to B,m (rev), no gene assigned.
- (S)-3-Hydroxyisobutyryl-CoA [cytosol] → (S)-3-Hydroxyisobutyryl-CoA [mitochondrion]. Transport of (S)-3-Hydroxyisobutyryl-CoA from B,c to B,m (fwd), no gene assigned.
- (S)-3-Hydroxyisobutyryl-CoA [mitochondrion] → (S)-3-Hydroxyisobutyryl-CoA [cytosol]. Transport of (S)-3-Hydroxyisobutyryl-CoA from B,c to B,m (rev), no gene assigned.
- (S)-3-Hydroxyisobutyryl-CoA [cytosol] → (S)-3-Hydroxyisobutyryl-CoA [compartment x]. Transport of (S)-3-Hydroxyisobutyryl-CoA from B,c to B,x (fwd), no gene assigned.
- (S)-3-Hydroxyisobutyryl-CoA [compartment x] → (S)-3-Hydroxyisobutyryl-CoA [cytosol]. Transport of (S)-3-Hydroxyisobutyryl-CoA from B,c to B,x (rev), no gene assigned.
- (S)-3-Hydroxyisobutyrate [cytosol] → (S)-3-Hydroxyisobutyrate [mitochondrion]. Transport of (S)-3-Hydroxyisobutyrate from B,c to B,m (fwd), no gene assigned.
- (S)-3-Hydroxyisobutyrate [mitochondrion] → (S)-3-Hydroxyisobutyrate [cytosol]. Transport of (S)-3-Hydroxyisobutyrate from B,c to B,m (rev), no gene assigned.
- (S)-3-Hydroxyisobutyrate [cytosol] → (S)-3-Hydroxyisobutyrate [compartment x]. Transport of (S)-3-Hydroxyisobutyrate from B,c to B,x (fwd), no gene assigned.
- (S)-3-Hydroxyisobutyrate [compartment x] → (S)-3-Hydroxyisobutyrate [cytosol]. Transport of (S)-3-Hydroxyisobutyrate from B,c to B,x (rev), no gene assigned.
- (S)-Methylmalonate Semialdehyde [cytosol] → (S)-Methylmalonate Semialdehyde [mitochondrion]. Transport of CH3-MALONATE-S-ALD from B,c to B,m (fwd), no gene assigned.
- (S)-Methylmalonate Semialdehyde [mitochondrion] → (S)-Methylmalonate Semialdehyde [cytosol]. Transport of CH3-MALONATE-S-ALD from B,c to B,m (rev), no gene assigned.
- (S)-Methylmalonate Semialdehyde [cytosol] → (S)-Methylmalonate Semialdehyde [compartment x]. Transport of CH3-MALONATE-S-ALD from B,c to B,x (fwd), no gene assigned.
- (S)-Methylmalonate Semialdehyde [compartment x] → (S)-Methylmalonate Semialdehyde [cytosol]. Transport of CH3-MALONATE-S-ALD from B,c to B,x (rev), no gene assigned.
- Dmsp-Aldehyde [cytosol] → Dmsp-Aldehyde [mitochondrion]. Transport of DMSP-aldehyde from B,c to B,m (fwd), no gene assigned.
- Dmsp-Aldehyde [mitochondrion] → Dmsp-Aldehyde [cytosol]. Transport of DMSP-aldehyde from B,c to B,m (rev), no gene assigned.
- 2-Hydroxynicotine [cytosol] → 2-Hydroxynicotine [mitochondrion]. Transport of 2-hydroxynicotine from B,c to B,m (fwd), no gene assigned.
- 2-Hydroxynicotine [mitochondrion] → 2-Hydroxynicotine [cytosol]. Transport of 2-hydroxynicotine from B,c to B,m (rev), no gene assigned.
- 2-Hydroxynicotine [cytosol] → 2-Hydroxynicotine [compartment p]. Transport of 2-hydroxynicotine from B,c to B,p (fwd), no gene assigned.
- 2-Hydroxynicotine [compartment p] → 2-Hydroxynicotine [cytosol]. Transport of 2-hydroxynicotine from B,c to B,p (rev), no gene assigned.
- Acet [d] → Acet [nucleus]. Transport of ACET from M,c to M,m (fwd), no gene assigned.
- Acet [nucleus] → Acet [d]. Transport of ACET from M,c to M,m (rev), no gene assigned.
- Suc [d] → Suc [nucleus]. Transport of SUC from M,c to M,m (fwd), no gene assigned.
- Suc [nucleus] → Suc [d]. Transport of SUC from M,c to M,m (rev), no gene assigned.
- Suc [d] → Suc [q]. Transport of SUC from M,c to M,p (fwd), no gene assigned.
- Suc [q] → Suc [d]. Transport of SUC from M,c to M,p (rev), no gene assigned.
- Propanoyl-CoA [d] → Propanoyl-CoA [nucleus]. Transport of PROPIONYL-COA from M,c to M,m (fwd), no gene assigned.
- Propanoyl-CoA [nucleus] → Propanoyl-CoA [d]. Transport of PROPIONYL-COA from M,c to M,m (rev), no gene assigned.
- Glycerol [d] → Glycerol [nucleus]. Transport of GLYCEROL from M,c to M,m (fwd), no gene assigned.
- Glycerol [nucleus] → Glycerol [d]. Transport of GLYCEROL from M,c to M,m (rev), no gene assigned.
- Glycerol [d] → Glycerol [q]. Transport of GLYCEROL from M,c to M,p (fwd), no gene assigned.
- Glycerol [q] → Glycerol [d]. Transport of GLYCEROL from M,c to M,p (rev), no gene assigned.
- Fum [d] → Fum [nucleus]. Transport of FUM from M,c to M,m (fwd), no gene assigned.
- Fum [nucleus] → Fum [d]. Transport of FUM from M,c to M,m (rev), no gene assigned.
- Fum [d] → Fum [q]. Transport of FUM from M,c to M,p (fwd), no gene assigned.
- Fum [q] → Fum [d]. Transport of FUM from M,c to M,p (rev), no gene assigned.
- L-Leucine [d] → L-Leucine [nucleus]. Transport of LEU from M,c to M,m (fwd), no gene assigned.
- L-Leucine [nucleus] → L-Leucine [d]. Transport of LEU from M,c to M,m (rev), no gene assigned.
- L-Leucine [d] → L-Leucine [q]. Transport of LEU from M,c to M,p (fwd), no gene assigned.
- L-Leucine [q] → L-Leucine [d]. Transport of LEU from M,c to M,p (rev), no gene assigned.
- 3-Ketobutyrate [d] → 3-Ketobutyrate [nucleus]. Transport of 3-KETOBUTYRATE from M,c to M,m (fwd), no gene assigned.
- 3-Ketobutyrate [nucleus] → 3-Ketobutyrate [d]. Transport of 3-KETOBUTYRATE from M,c to M,m (rev), no gene assigned.
- 3-Ketobutyrate [d] → 3-Ketobutyrate [q]. Transport of 3-KETOBUTYRATE from M,c to M,p (fwd), no gene assigned.
- 3-Ketobutyrate [q] → 3-Ketobutyrate [d]. Transport of 3-KETOBUTYRATE from M,c to M,p (rev), no gene assigned.
- L-Valine [d] → L-Valine [nucleus]. Transport of VAL from M,c to M,m (fwd), no gene assigned.
- L-Valine [nucleus] → L-Valine [d]. Transport of VAL from M,c to M,m (rev), no gene assigned.
- L-Valine [d] → L-Valine [q]. Transport of VAL from M,c to M,p (fwd), no gene assigned.
- L-Valine [q] → L-Valine [d]. Transport of VAL from M,c to M,p (rev), no gene assigned.
- Nucleoside Triphosphate [d] → Nucleoside Triphosphate [nucleus]. Transport of Nucleoside-Triphosphates from M,c to M,m (fwd), no gene assigned.
- Nucleoside Triphosphate [nucleus] → Nucleoside Triphosphate [d]. Transport of Nucleoside-Triphosphates from M,c to M,m (rev), no gene assigned.
- Nucleoside Triphosphate [d] → Nucleoside Triphosphate [q]. Transport of Nucleoside-Triphosphates from M,c to M,p (fwd), no gene assigned.
- Nucleoside Triphosphate [q] → Nucleoside Triphosphate [d]. Transport of Nucleoside-Triphosphates from M,c to M,p (rev), no gene assigned.
- D-Glycerate [d] → D-Glycerate [nucleus]. Transport of GLYCERATE from M,c to M,m (fwd), no gene assigned.
- D-Glycerate [nucleus] → D-Glycerate [d]. Transport of GLYCERATE from M,c to M,m (rev), no gene assigned.
- 2-Oxoadipate [d] → 2-Oxoadipate [nucleus]. Transport of 2K-ADIPATE from M,c to M,m (fwd), no gene assigned.
- 2-Oxoadipate [nucleus] → 2-Oxoadipate [d]. Transport of 2K-ADIPATE from M,c to M,m (rev), no gene assigned.
- Indole_Pyruvate [d] → Indole_Pyruvate [nucleus]. Transport of INDOLE_PYRUVATE from M,c to M,m (fwd), no gene assigned.
- Indole_Pyruvate [nucleus] → Indole_Pyruvate [d]. Transport of INDOLE_PYRUVATE from M,c to M,m (rev), no gene assigned.
- Indole_Pyruvate [d] → Indole_Pyruvate [q]. Transport of INDOLE_PYRUVATE from M,c to M,p (fwd), no gene assigned.
- Indole_Pyruvate [q] → Indole_Pyruvate [d]. Transport of INDOLE_PYRUVATE from M,c to M,p (rev), no gene assigned.
- (S)-3-Hydroxy-3-Methylglutaryl-CoA [d] → (S)-3-Hydroxy-3-Methylglutaryl-CoA [nucleus]. Transport of 3-HYDROXY-3-METHYL-GLUTARYL-COA from M,c to M,m (fwd), no gene assigned.
- (S)-3-Hydroxy-3-Methylglutaryl-CoA [nucleus] → (S)-3-Hydroxy-3-Methylglutaryl-CoA [d]. Transport of 3-HYDROXY-3-METHYL-GLUTARYL-COA from M,c to M,m (rev), no gene assigned.
- Ile [d] → Ile [nucleus]. Transport of ILE from M,c to M,m (fwd), no gene assigned.
- Ile [nucleus] → Ile [d]. Transport of ILE from M,c to M,m (rev), no gene assigned.
- Ile [d] → Ile [q]. Transport of ILE from M,c to M,p (fwd), no gene assigned.
- Ile [q] → Ile [d]. Transport of ILE from M,c to M,p (rev), no gene assigned.
- Shikimate [d] → Shikimate [nucleus]. Transport of SHIKIMATE from M,c to M,m (fwd), no gene assigned.
- Shikimate [nucleus] → Shikimate [d]. Transport of SHIKIMATE from M,c to M,m (rev), no gene assigned.
- Shikimate [d] → Shikimate [q]. Transport of SHIKIMATE from M,c to M,p (fwd), no gene assigned.
- Shikimate [q] → Shikimate [d]. Transport of SHIKIMATE from M,c to M,p (rev), no gene assigned.
- 2-Methylpropanoyl-CoA [d] → 2-Methylpropanoyl-CoA [nucleus]. Transport of ISOBUTYRYL-COA from M,c to M,m (fwd), no gene assigned.
- 2-Methylpropanoyl-CoA [nucleus] → 2-Methylpropanoyl-CoA [d]. Transport of ISOBUTYRYL-COA from M,c to M,m (rev), no gene assigned.
- 4-Hydroxybenzaldehyde [d] → 4-Hydroxybenzaldehyde [nucleus]. Transport of 4-Hydroxybenzaldehyde from M,c to M,m (fwd), no gene assigned.
- 4-Hydroxybenzaldehyde [nucleus] → 4-Hydroxybenzaldehyde [d]. Transport of 4-Hydroxybenzaldehyde from M,c to M,m (rev), no gene assigned.
- 4-Hydroxybenzaldehyde [d] → 4-Hydroxybenzaldehyde [q]. Transport of 4-Hydroxybenzaldehyde from M,c to M,p (fwd), no gene assigned.
- 4-Hydroxybenzaldehyde [q] → 4-Hydroxybenzaldehyde [d]. Transport of 4-Hydroxybenzaldehyde from M,c to M,p (rev), no gene assigned.
- Indole_Acetaldehyde [d] → Indole_Acetaldehyde [nucleus]. Transport of INDOLE_ACETALDEHYDE from M,c to M,m (fwd), no gene assigned.
- Indole_Acetaldehyde [nucleus] → Indole_Acetaldehyde [d]. Transport of INDOLE_ACETALDEHYDE from M,c to M,m (rev), no gene assigned.
- (S)-Methylmalonyl-CoA [d] → (S)-Methylmalonyl-CoA [nucleus]. Transport of (S)-Methylmalonyl-CoA from M,c to M,m (fwd), no gene assigned.
- (S)-Methylmalonyl-CoA [nucleus] → (S)-Methylmalonyl-CoA [d]. Transport of (S)-Methylmalonyl-CoA from M,c to M,m (rev), no gene assigned.
- (R)-Methylmalonyl-CoA [d] → (R)-Methylmalonyl-CoA [nucleus]. Transport of (R)-Methylmalonyl-CoA from M,c to M,m (fwd), no gene assigned.
- (R)-Methylmalonyl-CoA [nucleus] → (R)-Methylmalonyl-CoA [d]. Transport of (R)-Methylmalonyl-CoA from M,c to M,m (rev), no gene assigned.
- Carbonic Acid [d] → Carbonic Acid [nucleus]. Transport of H2CO3 from M,c to M,m (fwd), no gene assigned.
- Carbonic Acid [nucleus] → Carbonic Acid [d]. Transport of H2CO3 from M,c to M,m (rev), no gene assigned.
- Carbonic Acid [d] → Carbonic Acid [q]. Transport of H2CO3 from M,c to M,p (fwd), no gene assigned.
- Carbonic Acid [q] → Carbonic Acid [d]. Transport of H2CO3 from M,c to M,p (rev), no gene assigned.
- Lipoylprotein [d] → Lipoylprotein [nucleus]. Transport of Lipoylprotein from M,c to M,m (fwd), no gene assigned.
- Lipoylprotein [nucleus] → Lipoylprotein [d]. Transport of Lipoylprotein from M,c to M,m (rev), no gene assigned.
- Lipoylprotein [d] → Lipoylprotein [q]. Transport of Lipoylprotein from M,c to M,p (fwd), no gene assigned.
- Lipoylprotein [q] → Lipoylprotein [d]. Transport of Lipoylprotein from M,c to M,p (rev), no gene assigned.
- 4-Imidazoleacetate [d] → 4-Imidazoleacetate [nucleus]. Transport of 4-IMIDAZOLEACETATE from M,c to M,m (fwd), no gene assigned.
- 4-Imidazoleacetate [nucleus] → 4-Imidazoleacetate [d]. Transport of 4-IMIDAZOLEACETATE from M,c to M,m (rev), no gene assigned.
- 3-Methylbutanoyl-CoA [d] → 3-Methylbutanoyl-CoA [nucleus]. Transport of ISOVALERYL-COA from M,c to M,m (fwd), no gene assigned.
- 3-Methylbutanoyl-CoA [nucleus] → 3-Methylbutanoyl-CoA [d]. Transport of ISOVALERYL-COA from M,c to M,m (rev), no gene assigned.
- 4-Acetamidobutanoate [d] → 4-Acetamidobutanoate [nucleus]. Transport of 4-Acetamidobutanoate from M,c to M,m (fwd), no gene assigned.
- 4-Acetamidobutanoate [nucleus] → 4-Acetamidobutanoate [d]. Transport of 4-Acetamidobutanoate from M,c to M,m (rev), no gene assigned.
- 5-P-Beta-D-Ribosyl-Amine [d] → 5-P-Beta-D-Ribosyl-Amine [nucleus]. Transport of 5-P-BETA-D-RIBOSYL-AMINE from M,c to M,m (fwd), no gene assigned.
- 5-P-Beta-D-Ribosyl-Amine [nucleus] → 5-P-Beta-D-Ribosyl-Amine [d]. Transport of 5-P-BETA-D-RIBOSYL-AMINE from M,c to M,m (rev), no gene assigned.
- 5-P-Beta-D-Ribosyl-Amine [d] → 5-P-Beta-D-Ribosyl-Amine [q]. Transport of 5-P-BETA-D-RIBOSYL-AMINE from M,c to M,p (fwd), no gene assigned.
- 5-P-Beta-D-Ribosyl-Amine [q] → 5-P-Beta-D-Ribosyl-Amine [d]. Transport of 5-P-BETA-D-RIBOSYL-AMINE from M,c to M,p (rev), no gene assigned.
- Shikimate 3-Phosphate [d] → Shikimate 3-Phosphate [nucleus]. Transport of SHIKIMATE-5P from M,c to M,m (fwd), no gene assigned.
- Shikimate 3-Phosphate [nucleus] → Shikimate 3-Phosphate [d]. Transport of SHIKIMATE-5P from M,c to M,m (rev), no gene assigned.
- Shikimate 3-Phosphate [d] → Shikimate 3-Phosphate [q]. Transport of SHIKIMATE-5P from M,c to M,p (fwd), no gene assigned.
- Shikimate 3-Phosphate [q] → Shikimate 3-Phosphate [d]. Transport of SHIKIMATE-5P from M,c to M,p (rev), no gene assigned.
- Adenylosucc [d] → Adenylosucc [nucleus]. Transport of ADENYLOSUCC from M,c to M,m (fwd), no gene assigned.
- Adenylosucc [nucleus] → Adenylosucc [d]. Transport of ADENYLOSUCC from M,c to M,m (rev), no gene assigned.
- Adenylosucc [d] → Adenylosucc [q]. Transport of ADENYLOSUCC from M,c to M,p (fwd), no gene assigned.
- Adenylosucc [q] → Adenylosucc [d]. Transport of ADENYLOSUCC from M,c to M,p (rev), no gene assigned.
- (2S)-2-Isopropyl-3-Oxosuccinate [d] → (2S)-2-Isopropyl-3-Oxosuccinate [nucleus]. Transport of (2S)-2-Isopropyl-3-oxosuccinate from M,c to M,m (fwd), no gene assigned.
- (2S)-2-Isopropyl-3-Oxosuccinate [nucleus] → (2S)-2-Isopropyl-3-Oxosuccinate [d]. Transport of (2S)-2-Isopropyl-3-oxosuccinate from M,c to M,m (rev), no gene assigned.
- (2S)-2-Isopropyl-3-Oxosuccinate [d] → (2S)-2-Isopropyl-3-Oxosuccinate [q]. Transport of (2S)-2-Isopropyl-3-oxosuccinate from M,c to M,p (fwd), no gene assigned.
- (2S)-2-Isopropyl-3-Oxosuccinate [q] → (2S)-2-Isopropyl-3-Oxosuccinate [d]. Transport of (2S)-2-Isopropyl-3-oxosuccinate from M,c to M,p (rev), no gene assigned.
- 1-(5'-Phosphoribosyl)-5-Amino-4-Imidazolecarboxamide [d] → 1-(5'-Phosphoribosyl)-5-Amino-4-Imidazolecarboxamide [nucleus]. Transport of AICAR from M,c to M,m (fwd), no gene assigned.
- 1-(5'-Phosphoribosyl)-5-Amino-4-Imidazolecarboxamide [nucleus] → 1-(5'-Phosphoribosyl)-5-Amino-4-Imidazolecarboxamide [d]. Transport of AICAR from M,c to M,m (rev), no gene assigned.
- 1-(5'-Phosphoribosyl)-5-Amino-4-Imidazolecarboxamide [d] → 1-(5'-Phosphoribosyl)-5-Amino-4-Imidazolecarboxamide [q]. Transport of AICAR from M,c to M,p (fwd), no gene assigned.
- 1-(5'-Phosphoribosyl)-5-Amino-4-Imidazolecarboxamide [q] → 1-(5'-Phosphoribosyl)-5-Amino-4-Imidazolecarboxamide [d]. Transport of AICAR from M,c to M,p (rev), no gene assigned.
- 1-(5'-Phosphoribosyl)-5-Amino-4-(N-Succinocarboxamide)-Imidazole [d] → 1-(5'-Phosphoribosyl)-5-Amino-4-(N-Succinocarboxamide)-Imidazole [nucleus]. Transport of P-RIBOSYL-4-SUCCCARB-AMINOIMIDAZOLE from M,c to M,m (fwd), no gene assigned.
- 1-(5'-Phosphoribosyl)-5-Amino-4-(N-Succinocarboxamide)-Imidazole [nucleus] → 1-(5'-Phosphoribosyl)-5-Amino-4-(N-Succinocarboxamide)-Imidazole [d]. Transport of P-RIBOSYL-4-SUCCCARB-AMINOIMIDAZOLE from M,c to M,m (rev), no gene assigned.
- 1-(5'-Phosphoribosyl)-5-Amino-4-(N-Succinocarboxamide)-Imidazole [d] → 1-(5'-Phosphoribosyl)-5-Amino-4-(N-Succinocarboxamide)-Imidazole [q]. Transport of P-RIBOSYL-4-SUCCCARB-AMINOIMIDAZOLE from M,c to M,p (fwd), no gene assigned.
- 1-(5'-Phosphoribosyl)-5-Amino-4-(N-Succinocarboxamide)-Imidazole [q] → 1-(5'-Phosphoribosyl)-5-Amino-4-(N-Succinocarboxamide)-Imidazole [d]. Transport of P-RIBOSYL-4-SUCCCARB-AMINOIMIDAZOLE from M,c to M,p (rev), no gene assigned.
- Imidazole_Acetaldehyde [d] → Imidazole_Acetaldehyde [nucleus]. Transport of IMIDAZOLE_ACETALDEHYDE from M,c to M,m (fwd), no gene assigned.
- Imidazole_Acetaldehyde [nucleus] → Imidazole_Acetaldehyde [d]. Transport of IMIDAZOLE_ACETALDEHYDE from M,c to M,m (rev), no gene assigned.
- 3-Methoxy-4-Hydroxymandelate [d] → 3-Methoxy-4-Hydroxymandelate [nucleus]. Transport of VANILLYL_MANDELATE from M,c to M,m (fwd), no gene assigned.
- 3-Methoxy-4-Hydroxymandelate [nucleus] → 3-Methoxy-4-Hydroxymandelate [d]. Transport of VANILLYL_MANDELATE from M,c to M,m (rev), no gene assigned.
- 5-Hydroxyindole_Acetate [d] → 5-Hydroxyindole_Acetate [nucleus]. Transport of 5-HYDROXYINDOLE_ACETATE from M,c to M,m (fwd), no gene assigned.
- 5-Hydroxyindole_Acetate [nucleus] → 5-Hydroxyindole_Acetate [d]. Transport of 5-HYDROXYINDOLE_ACETATE from M,c to M,m (rev), no gene assigned.
- D-4-Hydroxy-2-Oxoglutarate [d] → D-4-Hydroxy-2-Oxoglutarate [nucleus]. Transport of D-4-Hydroxy-2-oxoglutarate from M,c to M,m (fwd), no gene assigned.
- D-4-Hydroxy-2-Oxoglutarate [nucleus] → D-4-Hydroxy-2-Oxoglutarate [d]. Transport of D-4-Hydroxy-2-oxoglutarate from M,c to M,m (rev), no gene assigned.
- D-4-Hydroxy-2-Oxoglutarate [d] → D-4-Hydroxy-2-Oxoglutarate [q]. Transport of D-4-Hydroxy-2-oxoglutarate from M,c to M,p (fwd), no gene assigned.
- D-4-Hydroxy-2-Oxoglutarate [q] → D-4-Hydroxy-2-Oxoglutarate [d]. Transport of D-4-Hydroxy-2-oxoglutarate from M,c to M,p (rev), no gene assigned.
- L-Erythro-4-Hydroxyglutamate [d] → L-Erythro-4-Hydroxyglutamate [nucleus]. Transport of L-erythro-4-Hydroxyglutamate from M,c to M,m (fwd), no gene assigned.
- L-Erythro-4-Hydroxyglutamate [nucleus] → L-Erythro-4-Hydroxyglutamate [d]. Transport of L-erythro-4-Hydroxyglutamate from M,c to M,m (rev), no gene assigned.
- L-Erythro-4-Hydroxyglutamate [d] → L-Erythro-4-Hydroxyglutamate [q]. Transport of L-erythro-4-Hydroxyglutamate from M,c to M,p (fwd), no gene assigned.
- L-Erythro-4-Hydroxyglutamate [q] → L-Erythro-4-Hydroxyglutamate [d]. Transport of L-erythro-4-Hydroxyglutamate from M,c to M,p (rev), no gene assigned.
- Acetyl Adenylate [d] → Acetyl Adenylate [nucleus]. Transport of Acetyl adenylate from M,c to M,m (fwd), no gene assigned.
- Acetyl Adenylate [nucleus] → Acetyl Adenylate [d]. Transport of Acetyl adenylate from M,c to M,m (rev), no gene assigned.
- (S)-Methylmalonate Semialdehyde [d] → (S)-Methylmalonate Semialdehyde [nucleus]. Transport of CH3-MALONATE-S-ALD from M,c to M,m (fwd), no gene assigned.
- (S)-Methylmalonate Semialdehyde [nucleus] → (S)-Methylmalonate Semialdehyde [d]. Transport of CH3-MALONATE-S-ALD from M,c to M,m (rev), no gene assigned.
- Dmsp-Aldehyde [d] → Dmsp-Aldehyde [nucleus]. Transport of DMSP-aldehyde from M,c to M,m (fwd), no gene assigned.
- Dmsp-Aldehyde [nucleus] → Dmsp-Aldehyde [d]. Transport of DMSP-aldehyde from M,c to M,m (rev), no gene assigned.
- Oxalacetic_Acid [cytosol] → Oxalacetic_Acid [compartment p]. Transport of OXALACETIC_ACID from B,c to B,p (fwd), no gene assigned.
- Oxalacetic_Acid [compartment p] → Oxalacetic_Acid [cytosol]. Transport of OXALACETIC_ACID from B,c to B,p (rev), no gene assigned.
- Acyl-CoA [cytosol] → Acyl-CoA [compartment p]. Transport of ACYL-COA from B,c to B,p (fwd), no gene assigned.
- Acyl-CoA [compartment p] → Acyl-CoA [cytosol]. Transport of ACYL-COA from B,c to B,p (rev), no gene assigned.
- Carboxylate [cytosol] → Carboxylate [compartment p]. Transport of Carboxylates from B,c to B,p (fwd), no gene assigned.
- Carboxylate [compartment p] → Carboxylate [cytosol]. Transport of Carboxylates from B,c to B,p (rev), no gene assigned.
- Arg [cytosol] → Arg [compartment p]. Transport of ARG from B,c to B,p (fwd), no gene assigned.
- Arg [compartment p] → Arg [cytosol]. Transport of ARG from B,c to B,p (rev), no gene assigned.
- L-Tryptophan [cytosol] → L-Tryptophan [compartment p]. Transport of TRP from B,c to B,p (fwd), no gene assigned.
- L-Tryptophan [compartment p] → L-Tryptophan [cytosol]. Transport of TRP from B,c to B,p (rev), no gene assigned.
- L-Phenylalanine [cytosol] → L-Phenylalanine [compartment p]. Transport of PHE from B,c to B,p (fwd), no gene assigned.
- L-Phenylalanine [compartment p] → L-Phenylalanine [cytosol]. Transport of PHE from B,c to B,p (rev), no gene assigned.
- D-Ribose 5-Phosphate [cytosol] → D-Ribose 5-Phosphate [compartment p]. Transport of RIBOSE-5P from B,c to B,p (fwd), no gene assigned.
- D-Ribose 5-Phosphate [compartment p] → D-Ribose 5-Phosphate [cytosol]. Transport of RIBOSE-5P from B,c to B,p (rev), no gene assigned.
- GMP [cytosol] → GMP [compartment p]. Transport of GMP from B,c to B,p (fwd), no gene assigned.
- GMP [compartment p] → GMP [cytosol]. Transport of GMP from B,c to B,p (rev), no gene assigned.
- Homo-Cys [cytosol] → Homo-Cys [compartment p]. Transport of HOMO-CYS from B,c to B,p (fwd), no gene assigned.
- Homo-Cys [compartment p] → Homo-Cys [cytosol]. Transport of HOMO-CYS from B,c to B,p (rev), no gene assigned.
- Phenyl-Pyruvate [cytosol] → Phenyl-Pyruvate [compartment p]. Transport of PHENYL-PYRUVATE from B,c to B,p (fwd), no gene assigned.
- Phenyl-Pyruvate [compartment p] → Phenyl-Pyruvate [cytosol]. Transport of PHENYL-PYRUVATE from B,c to B,p (rev), no gene assigned.
- Hydroxypyruvate [cytosol] → Hydroxypyruvate [compartment p]. Transport of OH-PYR from B,c to B,p (fwd), no gene assigned.
- Hydroxypyruvate [compartment p] → Hydroxypyruvate [cytosol]. Transport of OH-PYR from B,c to B,p (rev), no gene assigned.
- Hydroxypyruvate [cytosol] → Hydroxypyruvate [compartment x]. Transport of OH-PYR from B,c to B,x (fwd), no gene assigned.
- Hydroxypyruvate [compartment x] → Hydroxypyruvate [cytosol]. Transport of OH-PYR from B,c to B,x (rev), no gene assigned.
- Beta-D-Glucose [cytosol] → Beta-D-Glucose [compartment p]. Transport of beta-D-Glucose from B,c to B,p (fwd), no gene assigned.
- Beta-D-Glucose [compartment p] → Beta-D-Glucose [cytosol]. Transport of beta-D-Glucose from B,c to B,p (rev), no gene assigned.
- Dimethylallyl Diphosphate [cytosol] → Dimethylallyl Diphosphate [compartment p]. Transport of Dimethylallyl diphosphate from B,c to B,p (fwd), no gene assigned.
- Dimethylallyl Diphosphate [compartment p] → Dimethylallyl Diphosphate [cytosol]. Transport of Dimethylallyl diphosphate from B,c to B,p (rev), no gene assigned.
- 3-Phospho-D-Glyceroyl Phosphate [cytosol] → 3-Phospho-D-Glyceroyl Phosphate [compartment p]. Transport of DPG from B,c to B,p (fwd), no gene assigned.
- 3-Phospho-D-Glyceroyl Phosphate [compartment p] → 3-Phospho-D-Glyceroyl Phosphate [cytosol]. Transport of DPG from B,c to B,p (rev), no gene assigned.
- Niacine [cytosol] → Niacine [compartment p]. Transport of NIACINE from B,c to B,p (fwd), no gene assigned.
- Niacine [compartment p] → Niacine [cytosol]. Transport of NIACINE from B,c to B,p (rev), no gene assigned.
- D-Erythrose 4-Phosphate [cytosol] → D-Erythrose 4-Phosphate [compartment p]. Transport of ERYTHROSE-4P from B,c to B,p (fwd), no gene assigned.
- D-Erythrose 4-Phosphate [compartment p] → D-Erythrose 4-Phosphate [cytosol]. Transport of ERYTHROSE-4P from B,c to B,p (rev), no gene assigned.
- L-Kynurenine [cytosol] → L-Kynurenine [compartment p]. Transport of L-Kynurenine from B,c to B,p (fwd), no gene assigned.
- L-Kynurenine [compartment p] → L-Kynurenine [cytosol]. Transport of L-Kynurenine from B,c to B,p (rev), no gene assigned.
- 4-Amino-Butyrate [cytosol] → 4-Amino-Butyrate [compartment p]. Transport of 4-AMINO-BUTYRATE from B,c to B,p (fwd), no gene assigned.
- 4-Amino-Butyrate [compartment p] → 4-Amino-Butyrate [cytosol]. Transport of 4-AMINO-BUTYRATE from B,c to B,p (rev), no gene assigned.
- Geranyl Diphosphate [cytosol] → Geranyl Diphosphate [compartment p]. Transport of GERANYL-PP from B,c to B,p (fwd), no gene assigned.
- Geranyl Diphosphate [compartment p] → Geranyl Diphosphate [cytosol]. Transport of GERANYL-PP from B,c to B,p (rev), no gene assigned.
- L-1-Phosphatidyl-Ethanolamine [cytosol] → L-1-Phosphatidyl-Ethanolamine [compartment p]. Transport of L-1-PHOSPHATIDYL-ETHANOLAMINE from B,c to B,p (fwd), no gene assigned.
- L-1-Phosphatidyl-Ethanolamine [compartment p] → L-1-Phosphatidyl-Ethanolamine [cytosol]. Transport of L-1-PHOSPHATIDYL-ETHANOLAMINE from B,c to B,p (rev), no gene assigned.
- Xanthine [cytosol] → Xanthine [compartment p]. Transport of XANTHINE from B,c to B,p (fwd), no gene assigned.
- Xanthine [compartment p] → Xanthine [cytosol]. Transport of XANTHINE from B,c to B,p (rev), no gene assigned.
- Xanthine [cytosol] → Xanthine [compartment x]. Transport of XANTHINE from B,c to B,x (fwd), no gene assigned.
- Xanthine [compartment x] → Xanthine [cytosol]. Transport of XANTHINE from B,c to B,x (rev), no gene assigned.
- 5-Amino-Levulinate [cytosol] → 5-Amino-Levulinate [compartment p]. Transport of 5-AMINO-LEVULINATE from B,c to B,p (fwd), no gene assigned.
- 5-Amino-Levulinate [compartment p] → 5-Amino-Levulinate [cytosol]. Transport of 5-AMINO-LEVULINATE from B,c to B,p (rev), no gene assigned.
- dTTP [cytosol] → dTTP [compartment p]. Transport of TTP from B,c to B,p (fwd), no gene assigned.
- dTTP [compartment p] → dTTP [cytosol]. Transport of TTP from B,c to B,p (rev), no gene assigned.
- Sinapate [cytosol] → Sinapate [compartment p]. Transport of SINAPATE from B,c to B,p (fwd), no gene assigned.
- Sinapate [compartment p] → Sinapate [cytosol]. Transport of SINAPATE from B,c to B,p (rev), no gene assigned.
- Sinapate [cytosol] → Sinapate [compartment x]. Transport of SINAPATE from B,c to B,x (fwd), no gene assigned.
- Sinapate [compartment x] → Sinapate [cytosol]. Transport of SINAPATE from B,c to B,x (rev), no gene assigned.
- Naringenin [cytosol] → Naringenin [compartment p]. Transport of NARINGENIN-CMPD from B,c to B,p (fwd), no gene assigned.
- Naringenin [compartment p] → Naringenin [cytosol]. Transport of NARINGENIN-CMPD from B,c to B,p (rev), no gene assigned.
- UDP-D-Galacturonate [cytosol] → UDP-D-Galacturonate [compartment p]. Transport of UDP-D-GALACTURONATE from B,c to B,p (fwd), no gene assigned.
- UDP-D-Galacturonate [compartment p] → UDP-D-Galacturonate [cytosol]. Transport of UDP-D-GALACTURONATE from B,c to B,p (rev), no gene assigned.
- Alpha-D-Ribose 1-Phosphate [cytosol] → Alpha-D-Ribose 1-Phosphate [compartment p]. Transport of RIBOSE-1P from B,c to B,p (fwd), no gene assigned.
- Alpha-D-Ribose 1-Phosphate [compartment p] → Alpha-D-Ribose 1-Phosphate [cytosol]. Transport of RIBOSE-1P from B,c to B,p (rev), no gene assigned.
- 2-Pg [cytosol] → 2-Pg [compartment p]. Transport of 2-PG from B,c to B,p (fwd), no gene assigned.
- 2-Pg [compartment p] → 2-Pg [cytosol]. Transport of 2-PG from B,c to B,p (rev), no gene assigned.
- D-Mannose 1-Phosphate [cytosol] → D-Mannose 1-Phosphate [compartment p]. Transport of MANNOSE-1P from B,c to B,p (fwd), no gene assigned.
- D-Mannose 1-Phosphate [compartment p] → D-Mannose 1-Phosphate [cytosol]. Transport of MANNOSE-1P from B,c to B,p (rev), no gene assigned.
- 3-Oxoacyl-[Acyl-Carrier Protein] [cytosol] → 3-Oxoacyl-[Acyl-Carrier Protein] [compartment p]. Transport of B-KETOACYL-ACP from B,c to B,p (fwd), no gene assigned.
- 3-Oxoacyl-[Acyl-Carrier Protein] [compartment p] → 3-Oxoacyl-[Acyl-Carrier Protein] [cytosol]. Transport of B-KETOACYL-ACP from B,c to B,p (rev), no gene assigned.
- (9Z)-Octadecenoic Acid [cytosol] → (9Z)-Octadecenoic Acid [compartment p]. Transport of C18 1-FFA from B,c to B,p (fwd), no gene assigned.
- (9Z)-Octadecenoic Acid [compartment p] → (9Z)-Octadecenoic Acid [cytosol]. Transport of C18 1-FFA from B,c to B,p (rev), no gene assigned.
- O-Sinapoylcholine [cytosol] → O-Sinapoylcholine [compartment p]. Transport of O-SINAPOYLCHOLINE from B,c to B,p (fwd), no gene assigned.
- O-Sinapoylcholine [compartment p] → O-Sinapoylcholine [cytosol]. Transport of O-SINAPOYLCHOLINE from B,c to B,p (rev), no gene assigned.
- O-Sinapoylcholine [cytosol] → O-Sinapoylcholine [compartment x]. Transport of O-SINAPOYLCHOLINE from B,c to B,x (fwd), no gene assigned.
- O-Sinapoylcholine [compartment x] → O-Sinapoylcholine [cytosol]. Transport of O-SINAPOYLCHOLINE from B,c to B,x (rev), no gene assigned.
- 2-Phosphoglycolate [cytosol] → 2-Phosphoglycolate [compartment p]. Transport of 2-Phosphoglycolate from B,c to B,p (fwd), no gene assigned.
- 2-Phosphoglycolate [compartment p] → 2-Phosphoglycolate [cytosol]. Transport of 2-Phosphoglycolate from B,c to B,p (rev), no gene assigned.
- O-Phospho-L-Homoserine [cytosol] → O-Phospho-L-Homoserine [compartment p]. Transport of O-PHOSPHO-L-HOMOSERINE from B,c to B,p (fwd), no gene assigned.
- O-Phospho-L-Homoserine [compartment p] → O-Phospho-L-Homoserine [cytosol]. Transport of O-PHOSPHO-L-HOMOSERINE from B,c to B,p (rev), no gene assigned.
- Hydroxyproline [cytosol] → Hydroxyproline [compartment p]. Transport of Hydroxyproline from B,c to B,p (fwd), no gene assigned.
- Hydroxyproline [compartment p] → Hydroxyproline [cytosol]. Transport of Hydroxyproline from B,c to B,p (rev), no gene assigned.
- Nicotinate D-Ribonucleotide [cytosol] → Nicotinate D-Ribonucleotide [compartment p]. Transport of NICOTINATE_NUCLEOTIDE from B,c to B,p (fwd), no gene assigned.
- Nicotinate D-Ribonucleotide [compartment p] → Nicotinate D-Ribonucleotide [cytosol]. Transport of NICOTINATE_NUCLEOTIDE from B,c to B,p (rev), no gene assigned.
- Caffeate [cytosol] → Caffeate [compartment p]. Transport of CAFFEATE from B,c to B,p (fwd), no gene assigned.
- Caffeate [compartment p] → Caffeate [cytosol]. Transport of CAFFEATE from B,c to B,p (rev), no gene assigned.
- Caffeate [cytosol] → Caffeate [compartment x]. Transport of CAFFEATE from B,c to B,x (fwd), no gene assigned.
- Caffeate [compartment x] → Caffeate [cytosol]. Transport of CAFFEATE from B,c to B,x (rev), no gene assigned.
- Oleoyl-[Acyl-Carrier Protein] [cytosol] → Oleoyl-[Acyl-Carrier Protein] [compartment p]. Transport of Oleoyl-ACPs from B,c to B,p (fwd), no gene assigned.
- Oleoyl-[Acyl-Carrier Protein] [compartment p] → Oleoyl-[Acyl-Carrier Protein] [cytosol]. Transport of Oleoyl-ACPs from B,c to B,p (rev), no gene assigned.
- All-Trans-Hexaprenyl Diphosphate [cytosol] → All-Trans-Hexaprenyl Diphosphate [compartment p]. Transport of ALL-TRANS-HEXAPRENYL-DIPHOSPHATE from B,c to B,p (fwd), no gene assigned.
- All-Trans-Hexaprenyl Diphosphate [compartment p] → All-Trans-Hexaprenyl Diphosphate [cytosol]. Transport of ALL-TRANS-HEXAPRENYL-DIPHOSPHATE from B,c to B,p (rev), no gene assigned.
- dIDP [cytosol] → dIDP [compartment p]. Transport of dIDP from B,c to B,p (fwd), no gene assigned.
- dIDP [compartment p] → dIDP [cytosol]. Transport of dIDP from B,c to B,p (rev), no gene assigned.
- dITP [cytosol] → dITP [compartment p]. Transport of dITP from B,c to B,p (fwd), no gene assigned.
- dITP [compartment p] → dITP [cytosol]. Transport of dITP from B,c to B,p (rev), no gene assigned.
- C18:0-Ffa [cytosol] → C18:0-Ffa [compartment p]. Transport of C18 0-FFA from B,c to B,p (fwd), no gene assigned.
- C18:0-Ffa [compartment p] → C18:0-Ffa [cytosol]. Transport of C18 0-FFA from B,c to B,p (rev), no gene assigned.
- C18:2-Ffa [cytosol] → C18:2-Ffa [compartment p]. Transport of C18 2-FFA from B,c to B,p (fwd), no gene assigned.
- C18:2-Ffa [compartment p] → C18:2-Ffa [cytosol]. Transport of C18 2-FFA from B,c to B,p (rev), no gene assigned.
- Stachyose [cytosol] → Stachyose [compartment p]. Transport of Stachyose from B,c to B,p (fwd), no gene assigned.
- Stachyose [compartment p] → Stachyose [cytosol]. Transport of Stachyose from B,c to B,p (rev), no gene assigned.
- Deoxyribose [cytosol] → Deoxyribose [compartment p]. Transport of Deoxyribose from B,c to B,p (fwd), no gene assigned.
- Deoxyribose [compartment p] → Deoxyribose [cytosol]. Transport of Deoxyribose from B,c to B,p (rev), no gene assigned.
- Allyl Alcohol [cytosol] → Allyl Alcohol [compartment p]. Transport of ALLYL-ALCOHOL from B,c to B,p (fwd), no gene assigned.
- Allyl Alcohol [compartment p] → Allyl Alcohol [cytosol]. Transport of ALLYL-ALCOHOL from B,c to B,p (rev), no gene assigned.
- Vinylacetyl-CoA [cytosol] → Vinylacetyl-CoA [compartment p]. Transport of Vinylacetyl-CoA from B,c to B,p (fwd), no gene assigned.
- Vinylacetyl-CoA [compartment p] → Vinylacetyl-CoA [cytosol]. Transport of Vinylacetyl-CoA from B,c to B,p (rev), no gene assigned.
- 3-Carboxy-3-Hydroxy-Isocaproate [cytosol] → 3-Carboxy-3-Hydroxy-Isocaproate [compartment p]. Transport of 3-CARBOXY-3-HYDROXY-ISOCAPROATE from B,c to B,p (fwd), no gene assigned.
- 3-Carboxy-3-Hydroxy-Isocaproate [compartment p] → 3-Carboxy-3-Hydroxy-Isocaproate [cytosol]. Transport of 3-CARBOXY-3-HYDROXY-ISOCAPROATE from B,c to B,p (rev), no gene assigned.